SRR9220375.asm1 (Gibbons-Lab/2021_microbiome_course_data): Purine metabolism (De novo)
Organism: an organism or community that the file does not name
3 reactions and 4 genes.
The model file names no subsystems; reactions are grouped by the subsystem or pathway that their identifiers have in BiGG, VMH, KEGG or MetaCyc, so a group may be only a fragment of its pathway.

1. Phosphoribosylamine---glycine ligase, EC 6.3.4.13
   ATP + Glycine + 5-Phospho-beta-D-ribosylamine <-> ADP + N1-(5-Phospho-D-ribosyl)glycinamide + H+ + Phosphate  (cytosol)
   Genes: k141_1477_26

2. Phosphoribosylformylglycinamidine cyclo-ligase, EC 6.3.3.1
   ATP + 2-(Formamido)-N1-(5-phospho-D-ribosyl)acetamidine -> ADP + 5-amino-1-(5-phospho-D-ribosyl)imidazole + Phosphate + H+  (cytosol)
   Genes: k141_550_230

3. Phosphoribosylaminoimidazole carboxylase  ATP dependent
   5-amino-1-(5-phospho-D-ribosyl)imidazole + ATP + CO2 + H2O -> 5-amino-1-(5-phospho-D-ribosyl)imidazole-4-carboxylate + ADP + 2 H+ + Phosphate  (cytosol)
   Genes: k141_452_20 and k141_452_21